Organism: Escherichia coli
Category: Metabolite Pathway / Metabolic

Description:
Phospholipids are membrane components in E. coli. The major phospholipids of E. coli are phosphatidylethanolamine, phosphatidylglycerol, and cardiolipin. All phospholipids contain sn-glycerol-3-phosphate esterified with fatty acids at the sn-1 and sn-2 positions. The reaction starts from a glycerone phosphate (dihydroxyacetone phosphate) produced in glycolysis. The glycerone phosphate is transformed into an sn-glycerol 3-phosphate (glycerol 3 phosphate) by NADPH-driven glycerol-3-phosphate dehydrogenase. sn-Glycerol 3-phosphate is transformed to a 1-acyl-sn-glycerol 3-phosphate (lysophosphatidic acid). This can be achieved by an sn-glycerol-3-phosphate acyltransferase that interacts either with a long-chain acyl-CoA or with an acyl-[acp]. The 1-acyl-sn-glycerol 3-phosphate is transformed into a 1,2-diacyl-sn-glycerol 3-phosphate (phosphatidic acid) through a 1-acylglycerol-3-phosphate O-acyltransferase. This compound is then converted into a CPD-diacylglycerol through a CTP phosphatidate cytididyltransferase. CPD-diacylglycerol can be transformed either into an L-1-phosphatidylserine or an L-1-phosphatidylglycerol-phosphate through a phosphatidylserine synthase or a phosphatidylglycerophosphate synthase, respectively. The L-1-phosphatidylserine transforms into L-1-phosphatidylethanolamine through a phosphatidylserine decarboxylase. On the other hand, L-1-phosphatidylglycerol-phosphate gets transformed into an L-1-phosphatidyl-glycerol through a phosphatidylglycerophosphatase. These 2 products combine to produce a cardiolipin and an ethanolamine. The L-1 phosphatidyl-glycerol can also interact with cardiolipin synthase resulting in a glycerol and a cardiolipin.

Steps:
1. Hydrogen Ion + PS(19:iso/12:0(3-OH)) => PE(19:iso/12:0(3-OH)) + Carbon dioxide; catalyst: Phosphatidylserine decarboxylase proenzyme (psd)
2. Cytidine triphosphate + Hydrogen Ion + 2 DG(19:iso/12:0(3-OH)/0:0) => Pyrophosphate + 2 CDP-DG(19:iso/12:0(3-OH)); catalyst: Phosphatidate cytidylyltransferase (cdsA)
3. Dihydroxyacetone phosphate + Hydrogen Ion + NADPH => NADP + Glycerol 3-phosphate; catalyst: glycerol-3-phosphate dehydrogenase (aerobic) (gpsA); EC 1.1.1.94
4. 2 CDP-DG(19:iso/12:0(3-OH)) + Glycerol 3-phosphate => Cytidine monophosphate + Hydrogen Ion + 2 PGP(19:iso/12:0(3-OH)); catalyst: CDP-diacylglycerol--glycerol-3-phosphate 3-phosphatidyltransferase (pgsA)
5. Water + 2 PGP(19:iso/12:0(3-OH)) => Phosphate + 2 PG(19:iso/12:0(3-OH)); catalyst: phosphatidylglycerophosphatase (pgpB, pgpA)
6. PE(12:0/12:0) + PG(19:iso/12:0(3-OH)) => Ethanolamine + CL(19:iso/12:0(3-OH)/12:0/12:0); catalyst: cardiolipin synthase c (clsC)
7. Acyl carrier protein (acpP) + Glycerol 3-phosphate => Acyl carrier protein (acpP) + LPA(18:1(9Z)/0:0); catalyst: Glycerol-3-phosphate acyltransferase (plsB)
8. LPA(18:1(9Z)/0:0) + Stearoyl-CoA => Coenzyme A + DG(19:1(9Z)/18:1(9Z)/0:0); catalyst: 1-acyl-sn-glycerol-3-phosphate acyltransferase (plsC)
9. Acyl carrier protein (acpP) + LPA(18:1(9Z)/0:0) => Acyl carrier protein (acpP) + DG(19:1(9Z)/18:1(9Z)/0:0); catalyst: 1-acyl-sn-glycerol-3-phosphate acyltransferase (plsC)
10. Octadecenoyl-CoA (N-C18:1CoA) + Glycerol 3-phosphate => Coenzyme A + LPA(18:1(9Z)/0:0); catalyst: Glycerol-3-phosphate acyltransferase (plsB)

Linked pathways:
glycolysis and pyruvate dehydrogenase (SMP00807)

Proteins:
1-acyl-sn-glycerol-3-phosphate acyltransferase (plsC, P26647); Glycerol-3-phosphate dehydrogenase [NAD(P)+] (gpsA, P0A6S7); Phosphatidylglycerophosphatase A (pgpA, P18200); Acyl carrier protein (acpP, P0A6A8); Glycerol-3-phosphate acyltransferase (plsB, P0A7A7); CDP-diacylglycerol--glycerol-3-phosphate 3-phosphatidyltransferase (pgsA, P0ABF8); cardiolipin synthase c (clsC, P75919); Phosphatidate cytidylyltransferase (cdsA, P0ABG1); Phosphatidylserine decarboxylase proenzyme (psd, P0A8K1); Phosphatidylglycerophosphatase B (pgpB, P0A924)

Metabolites:
CDP-DG(19:iso/12:0(3-OH)); CL(19:iso/12:0(3-OH)/12:0/12:0); Carbon dioxide; Coenzyme A; Cytidine monophosphate; Cytidine triphosphate; DG(19:1(9Z)/18:1(9Z)/0:0); DG(19:iso/12:0(3-OH)/0:0); Dihydroxyacetone phosphate; Ethanolamine; Glycerol 3-phosphate; Hydrogen Ion; LPA(18:1(9Z)/0:0); NADP; NADPH; Octadecenoyl-CoA (N-C18:1CoA); PE(12:0/12:0); PE(19:iso/12:0(3-OH)); PG(19:iso/12:0(3-OH)); PGP(19:iso/12:0(3-OH)); PS(19:iso/12:0(3-OH)); Phosphate; Pyrophosphate; Stearoyl-CoA; Water

References:
PMID 26443744, PMID 8041620, PMID 9278503, PMID 16738553, PMID 10074094, PMID 6251087, PMID 6997313, PMID 1557036, PMID 2995358, PMID 2002065, PMID 9205837, PMID 3042771, PMID 7610040, PMID 3003065, PMID 8195097, PMID 9097040, PMID 2846511, PMID 8940025

Pathway: Phospholipid Biosynthesis CL(i-19:0/12:0(3-OH)/12:0/12:0) (SMP0002013, PW001999)